Phenylalanine, tyrosine and tryptophan biosynthesis in Phascolarctobacterium faecium (metagenomic species pangenome msp_0131)
Subsystem of Gut microbiome atlas model msp_0131, a genome-scale metabolic model of Phascolarctobacterium faecium (metagenomic species pangenome msp_0131). It holds 19 reactions.
The model file names no subsystems; reactions are grouped by the subsystem or pathway that their identifiers have in BiGG, VMH, KEGG or MetaCyc, so a group may be only a fragment of its pathway.

1. L-Serine hydro-lyase (adding indoleglycerol-phosphate) (rxn00474), EC 4.2.1.20
   L-Serine + indol → H2O + L-Tryptophan  (cytosol)

2. L-Arogenate hydro-lyase (decarboxylating) (rxn00490), EC 4.2.1.51, 4.2.1.91
   H+ + Pretyrosine → H2O + CO2 + L-Phenylalanine  (cytosol)

3. L-Aspartate:2-oxoglutarate aminotransferase (rxn01270), EC 2.6.1.57, 2.6.1.78
   Oxaloacetate + Pretyrosine ⇌ L-Aspartate + Prephenate  (cytosol)

4. Prephenate hydro-lyase (decarboxylating) (rxn01000), EC 4.2.1.51, 4.2.1.91
   H+ + Prephenate → H2O + CO2 + Phenylpyruvate  (cytosol)

5. Prephenate:NAD+ oxidoreductase(decarboxylating) (rxn01268), EC 1.3.1.12, 1.3.1.43, 1.3.1.52
   NAD + Prephenate → NADH + CO2 + p-hydroxyphenylpyruvate  (cytosol)

6. Phosphoenolpyruvate:D-erythrose-4-phosphate (rxn01332), EC 2.5.1.54, 4.1.2.15
   H2O + Phosphoenolpyruvate + D-Erythrose4-phosphate → Phosphate + H+ + DAHP  (cytosol)

7. 2-Dehydro-3-deoxy-D-arabino-heptonate 7-phosphate phosphate-lyase (rxn02212), EC 4.2.3.4, 4.6.1.3
   DAHP → Phosphate + H+ + 5-Dehydroquinate  (cytosol)

8. 3-Dehydroquinate hydro-lyase (rxn02213), EC 4.2.1.10
   5-Dehydroquinate → H2O + 3-Dehydroshikimate  (cytosol)

9. Shikimate:NADP+ 5-oxidoreductase (rxn01740), EC 1.1.1.25, 1.1.1.282
   NADP + Shikimate ⇌ NADPH + H+ + 3-Dehydroshikimate  (cytosol)

10. (1S,2R)-1-C-(indol-3-yl)glycerol 3-phosphate (rxn01682), EC 4.1.2.8, 4.2.1.20
   Glyceraldehyde3-phosphate + indol → Indoleglycerol phosphate  (cytosol)

11. ATP:shikimate 3-phosphotransferase (rxn01739), EC 2.7.1.71
   ATP + Shikimate → ADP + 3-phosphoshikimate  (cytosol)

12. Phosphoenolpyruvate:3-phosphoshikimate (rxn02476), EC 2.5.1.19
   Phosphoenolpyruvate + 3-phosphoshikimate ⇌ Phosphate + H+ + 5-O--1-Carboxyvinyl-3-phosphoshikimate  (cytosol)

13. 5-O-(1-Carboxyvinyl)-3-phosphoshikimate phosphate-lyase (rxn01255), EC 4.2.3.5
   5-O--1-Carboxyvinyl-3-phosphoshikimate → Phosphate + H+ + Chorismate  (cytosol)

14. Chorismate pyruvate-lyase (amino-accepting) (rxn00726), EC 4.1.3.27
   NH3 + Chorismate → H2O + Pyruvate + H+ + Anthranilate  (cytosol)

15. N-(5-Phospho-D-ribosyl)anthranilate:pyrophosphate (rxn00791), EC 2.4.2.18
   Anthranilate + PRPP → PPi + N-5-phosphoribosyl-anthranilate  (cytosol)

16. N-(5-Phospho-beta-D-ribosyl)anthranilate ketol-isomerase (rxn02508), EC 5.3.1.24
   N-5-phosphoribosyl-anthranilate ⇌ 1-(2-carboxyphenylamino)-1-deoxyribulose 5-phosphate  (cytosol)

17. 1-(2-Carboxyphenylamino)-1-deoxy-D-ribulose-5-phosphate (rxn02507), EC 4.1.1.48
   H+ + 1-(2-carboxyphenylamino)-1-deoxyribulose 5-phosphate → H2O + CO2 + Indoleglycerol phosphate  (cytosol)

18. Chorismate pyruvate-lyase (amino-accepting) (rxn00727), EC 4.1.3.27
   L-Glutamine + Chorismate → Pyruvate + L-Glutamate + H+ + Anthranilate  (cytosol)

19. Chorismate pyruvatemutase (rxn01256), EC 5.4.99.5
   Chorismate → Prephenate  (cytosol)